One subsystem of iJN1463_naringenin_mod (SBGlab/introduccion_a_FLYCOP), a genome-scale metabolic model of Pseudomonas putida KT2440: 5 reactions and 5 genes.
The model file names no subsystems; reactions are grouped by the subsystem or pathway that their identifiers have in BiGG, VMH, KEGG or MetaCyc, so a group may be only a fragment of its pathway.

1. 4 Hydroxyphenylpyruvateoxygen oxidoreductase, EC 1.13.11.27
   3-(4-Hydroxyphenyl)pyruvate + O2 -> CO2 + Homogentisate  (cytosol)
   Genes: PP_3433

2. Homogentisateoxygen 1 2 oxidoreductase  decyclizing, EC 1.13.11.5
   Homogentisate + O2 -> 4 Maleylacetoacetate + H+  (cytosol)
   Genes: PP_4621

3. Maleylacetoacetate isomerase, EC 5.2.1.2
   4 Maleylacetoacetate -> 4 Fumarylacetoacetate  (cytosol)
   Genes: PP_4619

4. Fumarylacetoacetase, EC 3.7.1.2
   4 Fumarylacetoacetate + H2O -> Acetoacetate + Fumarate + H+  (cytosol)
   Genes: PP_4620

5. 3-Hydroxy-L-tyrosine carboxy-lyase, EC 4.1.1.28
   3,4-Dihydroxy-L-phenylalanine + H+ -> CO2 + Dopamine  (cytosol)
   Genes: PP_2552

Subsystem: Tyrosine metabolism